Genome-scale model of Yarrowia lipolytica W29 (Wheeldon-Lab/iyali26_gem): Amino acid metabolism
Organism: Yarrowia lipolytica
5 reactions and 1 gene.

reaction | equation | compartment | EC | gene rule | PMID
5-aminopentanoate:2-oxoglutarate aminotransferase | 2-oxoglutarate + 5-aminopentanoate ⇌ L-glutamate + 5-Oxopentanoate | cytoplasm | - | YALI1_B07786g | -
cytosol nonspecific dipeptidase | H2O + Gly-Asp → L-aspartate + L-glycine | vacuole | - | YALI1_B07786g | -
cytosol nonspecific dipeptidase | H2O + Ala-Gly → L-glycine + L-alanine | vacuole | - | - | -
Gly-Pro transport via proton antiport | H+_p+1 [cytoplasm] + Gly-Pro [cytoplasm] ⇌ H+_p+1 [vacuole] + Gly-Pro [vacuole] | several | - | YALI1_B07786g | -
cytosol nonspecific dipeptidase | H2O + Gly-Pro → L-glycine + L-proline | vacuole | - | YALI1_B07786g | -